iJDZ836_nc12v7 (ModelSEED/ModelSEEDDatabase): adenosine nucleotides degradation II
Organism: Neurospora crassa OR74A
7 reactions and 5 genes.

1. AMP-NUCLEOSID-RXN (AMP-NUCLEOSID-RXN-L2R), EC 3.2.2.4
   AMP + H2O => D-ribose-5-phosphate + adenine  (cytosol)

2. ADENPRIBOSYLTRAN-RXN (ADENPRIBOSYLTRAN-RXN-R2L), EC 2.4.2.7
   5-phospho-alpha-D-ribose 1-diphosphate + adenine => AMP + diphosphate  (cytosol)
   Genes: NCU02090

3. ADENPHOSPHOR-RXN (ADENPHOSPHOR-RXN-R2L), EC 2.4.2.1
   alpha-D-ribose-1-phosphate + adenine => adenosine + phosphate  (cytosol)

4. ADENODEAMIN-RXN (ADENODEAMIN-RXN-L2R), EC 3.5.4.4
   adenosine + H2O => ammonia + inosine  (cytosol)
   Genes: NCU04642 or NCU04048 or NCU00438

5. INOPHOSPHOR-RXN (INOPHOSPHOR-RXN-L2R), EC 2.4.2.1
   inosine + phosphate => alpha-D-ribose-1-phosphate + hypoxanthine  (cytosol)

6. HYPOXANPRIBOSYLTRAN-RXN (HYPOXANPRIBOSYLTRAN-RXN-R2L), EC 2.4.2.8
   5-phospho-alpha-D-ribose 1-diphosphate + hypoxanthine => diphosphate + inosine-5'-phosphate  (cytosol)
   Genes: NCU05542

7. INOSINEKIN-RXN (INOSINEKIN-RXN-L2R), EC 2.7.1.73
   inosine + ATP => inosine-5'-phosphate + ADP + H+  (cytosol)